A KEGG organism pathway
Organism: Brucella abortus bv. 9 C68 (Prokaryotes > Bacteria > Alphaproteobacteria > Brucella)
Projected from a reference pathway through KEGG orthologs, so not all of it need apply to this organism.

## Genes
- rpsA (DK53_45): ribosomal protein S1 [K02945]
- rpsB (DK53_1149): ribosomal protein S2 [K02967]
- rpsC (DK53_1210): ribosomal protein S3 [K02982]
- rpsD (DK53_828): ribosomal protein S4 [K02986]
- rpsE (DK53_1199): ribosomal protein S5 [K02988]
- rpsF (DK53_479): ribosomal protein S6 [K02990]
- rpsG (DK53_1220): ribosomal protein S7 [K02992]
- DK53_1202: ribosomal S8 family protein [K02994]
- DK53_790: ribosomal S9/S16 family protein [K02996]
- rpsJ (DK53_1217): ribosomal protein S10 [K02946]
- rpsK (DK53_1193): 30S ribosomal protein S11 [K02948]
- rpsL (DK53_1221): ribosomal protein S12 [K02950]
- rpsM (DK53_1194): 30S ribosomal protein S13 [K02952]
- DK53_1203: ribosomal S14p/S29e family protein [K02954]
- rpsO (DK53_2081): ribosomal protein S15 [K02956]
- rpsP (DK53_1754): ribosomal protein S16 [K02959]
- rpsQ (DK53_1207): 30S ribosomal protein S17 [K02961]
- rpsR (DK53_478): ribosomal protein S18 [K02963]
- rpsS (DK53_1212): ribosomal protein S19 [K02965]
- rpsT (DK53_18): ribosomal protein S20 [K02968]
- rpsU (DK53_2274): ribosomal protein S21 [K02970]
- rplA (DK53_1227): ribosomal protein L1 [K02863]
- rplB (DK53_1213): ribosomal protein L2 [K02886]
- rplC (DK53_1216): 50S ribosomal protein L3 [K02906]
- rplD (DK53_1215): 50S ribosomal protein L4 [K02926]
- DK53_1204: ribosomal L5 family protein [K02931]
- rplF (DK53_1201): ribosomal protein L6 [K02933]
- rplL (DK53_1225): ribosomal protein L7/L12 [K02935]
- rplI (DK53_476): ribosomal protein L9 [K02939]
- rplJ (DK53_1226): 50S ribosomal protein L10 [K02864]
- rplK (DK53_1228): ribosomal protein L11 [K02867]
- rplM (DK53_791): ribosomal protein L13 [K02871]
- rplN (DK53_1206): ribosomal protein L14 [K02874]
- rplO (DK53_1197): ribosomal protein L15 [K02876]
- rplP (DK53_1209): ribosomal protein L16 [K02878]
- rplQ (DK53_1191): ribosomal protein L17 [K02879]
- rplR (DK53_1200): ribosomal protein L18 [K02881]
- rplS (DK53_1834): ribosomal protein L19 [K02884]
- rplT (DK53_2038): ribosomal protein L20 [K02887]
- rplU (DK53_1779): ribosomal protein L21 [K02888]
- rplV (DK53_1211): ribosomal protein L22 [K02890]
- rplW (DK53_1214): 50S ribosomal protein L23 [K02892]
- rplX (DK53_1205): ribosomal protein L24 [K02895]
- DK53_1491: ribosomal protein L25, Ctc-form [K02897]
- rpmA (DK53_1778): ribosomal protein L27 [K02899]
- rpmB (DK53_1934): ribosomal protein L28 [K02902]
- rpmC (DK53_1208): ribosomal protein L29 [K02904]
- rpmD (DK53_1198): ribosomal protein L30 [K02907]
- rpmE (DK53_1662): ribosomal protein L31 [K02909]
- rpmF (DK53_1711): ribosomal protein L32 [K02911]
- rpmG (DK53_2604): ribosomal protein L33 [K02913]
- rpmI (DK53_2037): ribosomal protein L35 [K02916]
- rpmJ (DK53_1690): ribosomal protein L36 [K02919]
- DK53_2123: 16S ribosomal RNA [K01977]
- DK53_1793: 16S ribosomal RNA [K01977]
- DK53_1593: 16S ribosomal RNA [K01977]
- DK53_2126: 23S ribosomal RNA [K01980]
- DK53_1790: 23S ribosomal RNA [K01980]
- DK53_1590: 23S ribosomal RNA [K01980]
- DK53_2127: 5S ribosomal RNA [K01985]
- DK53_1789: 5S ribosomal RNA [K01985]
- DK53_1589: 5S ribosomal RNA [K01985]

Name of this pathway: Ribosome - Brucella abortus bv. 9 C68
KEGG pathway babu03010
Class: Genetic Information Processing > Translation
